Metabolic pathways - Pseudomonas aeruginosa PAO1-VE2 (part 6 of 10)
KEGG pathway paei01100
Organism: Pseudomonas aeruginosa PAO1-VE2 (Prokaryotes > Bacteria > other Gammaproteobacteria > Pseudomonas)
Derived from the reference map by orthology, which does not show that the pathway is active here.

C5 isoprenoid biosynthesis, non-mevalonate pathway (module M00096, partly present):
3. 2-C-Methyl-D-erythritol 4-phosphate <=> 4-(Cytidine 5'-diphospho)-2-C-methyl-D-erythritol. 2-C-Methyl-D-erythritol 4-phosphate + CTP <=> 4-(Cytidine 5'-diphospho)-2-C-methyl-D-erythritol + Diphosphate (R05633, EC 2.7.7.60). Catalysed by 2-C-methyl-D-erythritol 4-phosphate cytidylyltransferase: ispD (N296_3757).
4. 4-(Cytidine 5'-diphospho)-2-C-methyl-D-erythritol <=> 2-Phospho-4-(cytidine 5'-diphospho)-2-C-methyl-D-erythritol. 4-(Cytidine 5'-diphospho)-2-C-methyl-D-erythritol + ATP <=> 2-Phospho-4-(cytidine 5'-diphospho)-2-C-methyl-D-erythritol + ADP (R05634, EC 2.7.1.148). Catalysed by 4-diphosphocytidyl-2-C-methyl-D-erythritol kinase: ispE (N296_4824).
5. 2-Phospho-4-(cytidine 5'-diphospho)-2-C-methyl-D-erythritol <=> 2-C-Methyl-D-erythritol 2,4-cyclodiphosphate. 2-Phospho-4-(cytidine 5'-diphospho)-2-C-methyl-D-erythritol <=> 2-C-Methyl-D-erythritol 2,4-cyclodiphosphate + CMP (R05637, EC 4.6.1.12). Catalysed by 2-C-methyl-D-erythritol 2,4-cyclodiphosphate synthase: ispF (N296_3751).
6. 2-C-Methyl-D-erythritol 2,4-cyclodiphosphate <=> 1-Hydroxy-2-methyl-2-butenyl 4-diphosphate. 2-C-Methyl-D-erythritol 2,4-cyclodiphosphate + 2 Reduced ferredoxin <=> 1-Hydroxy-2-methyl-2-butenyl 4-diphosphate + H2O + 2 Oxidized ferredoxin (R08689, EC 1.17.7.1). Catalysed by (E)-4-hydroxy-3-methylbut-2-enyl-diphosphate synthase: ispG (N296_3928). Alternatively: 1-Hydroxy-2-methyl-2-butenyl 4-diphosphate + H2O + Oxidized flavodoxin <=> 2-C-Methyl-D-erythritol 2,4-cyclodiphosphate + Reduced flavodoxin (R10859, EC 1.17.7.3). Catalysed by (E)-4-hydroxy-3-methylbut-2-enyl-diphosphate synthase: ispG.
7. 1-Hydroxy-2-methyl-2-butenyl 4-diphosphate <=> Isopentenyl diphosphate. 1-Hydroxy-2-methyl-2-butenyl 4-diphosphate + 2 Reduced ferredoxin + 2 H+ <=> Isopentenyl diphosphate + 2 Oxidized ferredoxin + H2O (R05884, EC 1.17.7.4). Catalysed by 4-hydroxy-3-methylbut-2-en-1-yl diphosphate reductase: ispH (N296_4707).
8. Isopentenyl diphosphate <=> Dimethylallyl diphosphate. Reaction R01123. No gene is listed for this step.

Lysine degradation, bacteria, L-lysine => glutarate => succinate/acetyl-CoA (module M00957, partly present):
1. L-Lysine <=> 5-Aminopentanamide. Reaction R00449. No gene is listed for this step.
2. 5-Aminopentanamide <=> 5-Aminopentanoate. Reaction R02273. No gene is listed for this step.
3. 5-Aminopentanoate <=> 5-Oxopentanoate. 5-Aminopentanoate + 2-Oxoglutarate <=> 5-Oxopentanoate + L-Glutamate (R02274, EC 2.6.1.48). Catalysed by 5-aminovalerate/4-aminobutyrate aminotransferase: gabT (N296_272).
4. 5-Oxopentanoate <=> Glutarate. 5-Oxopentanoate + NAD+ + H2O <=> Glutarate + NADH + H+ (R02401, EC 1.2.1.20). Catalysed by succinate-semialdehyde dehydrogenase / glutarate-semialdehyde dehydrogenase: gabD (N296_271).
5. Glutarate + 2-Oxoglutarate <=> (S)-2-Hydroxyglutarate + Succinate. Reaction R12216. No gene is listed for this step.
6. (S)-2-Hydroxyglutarate <=> 2-Oxoglutarate. Reaction R12217. No gene is listed for this step.
7. From the product of step 4: Glutarate <=> Glutaryl-CoA. Glutarate + Succinyl-CoA <=> Glutaryl-CoA + Succinate (R13035, EC 2.8.3.-). Catalysed by glutaryl-CoA transferase: N296_456.
8. Glutaryl-CoA <=> Crotonoyl-CoA. Glutaryl-CoA + Electron-transferring flavoprotein <=> Crotonoyl-CoA + Reduced electron-transferring flavoprotein + CO2 (R02488, EC 1.3.8.6). Catalysed by glutaryl-CoA dehydrogenase: N296_457.
9. Crotonoyl-CoA <=> (S)-3-Hydroxybutanoyl-CoA. Reaction R03026 (N296_1674, N296_3715, N296_1785, fadB), as in step 26 of module M00087.
10. (S)-3-Hydroxybutanoyl-CoA <=> Acetoacetyl-CoA. Reaction R01975 (N296_1785, fadB), as in step 27 of module M00087.
11. Acetoacetyl-CoA <=> Acetyl-CoA. Reaction R00238 (N296_1784, N296_2064, N296_2626, N296_4054, N296_4951, N296_3044, fadA, N296_3577), as in step 28 of module M00087.

Thiamine biosynthesis, prokaryotes, AIR (+ DXP/glycine) => TMP/TPP (module M00895, partly present):
1. Sulfur-carrier protein <=> Adenylyl-[sulfur-carrier protein]. Reaction R07459. No gene is listed for this step.
2. Adenylyl-[sulfur-carrier protein] <=> Thiocarboxy-[sulfur-carrier protein]. [Enzyme]-S-sulfanylcysteine + Adenylyl-[sulfur-carrier protein] + Reduced acceptor <=> AMP + Thiocarboxy-[sulfur-carrier protein] + [Enzyme]-cysteine + Acceptor (R07461, EC 2.8.1.4). Catalysed by tRNA uracil 4-sulfurtransferase: thiI (N296_5291).
3. New starting compound: Glycine <=> Iminoglycine. Glycine + Oxygen <=> Iminoglycine + Hydrogen peroxide (R07463, EC 1.4.3.19). Catalysed by glycine oxidase: thiO (N296_4698).
4. 1-Deoxy-D-xylulose 5-phosphate + Iminoglycine + Thiocarboxy-[sulfur-carrier protein] <=> 2-[(2R,5Z)-2-Carboxy-4-methylthiazol-5(2H)-ylidene]ethyl phosphate. 1-Deoxy-D-xylulose 5-phosphate + Iminoglycine + Thiocarboxy-[sulfur-carrier protein] <=> 2-[(2R,5Z)-2-Carboxy-4-methylthiazol-5(2H)-ylidene]ethyl phosphate + Sulfur-carrier protein + 2 H2O (R10247, EC 2.8.1.10). Catalysed by thiazole synthase: thiG (N296_391).
5. 2-[(2R,5Z)-2-Carboxy-4-methylthiazol-5(2H)-ylidene]ethyl phosphate <=> 2-(2-Carboxy-4-methylthiazol-5-yl)ethyl phosphate. Reaction R09977. No gene is listed for this step.
6. New starting compound: Aminoimidazole ribotide <=> 4-Amino-2-methyl-5-(phosphooxymethyl)pyrimidine. Aminoimidazole ribotide + S-Adenosyl-L-methionine <=> 4-Amino-2-methyl-5-(phosphooxymethyl)pyrimidine + 5'-Deoxyadenosine + L-Methionine + Formate + CO (R03472, EC 4.1.99.17). Catalysed by phosphomethylpyrimidine synthase: thiC (N296_5145).
7. 4-Amino-2-methyl-5-(phosphooxymethyl)pyrimidine <=> 4-Amino-5-hydroxymethyl-2-methylpyrimidine diphosphate. ATP + 4-Amino-2-methyl-5-(phosphooxymethyl)pyrimidine <=> ADP + 4-Amino-5-hydroxymethyl-2-methylpyrimidine diphosphate (R04509, EC 2.7.4.7). Catalysed by hydroxymethylpyrimidine/phosphomethylpyrimidine kinase: N296_4105.
8. 4-Amino-5-hydroxymethyl-2-methylpyrimidine diphosphate + 2-(2-Carboxy-4-methylthiazol-5-yl)ethyl phosphate <=> Thiamin monophosphate. 4-Amino-5-hydroxymethyl-2-methylpyrimidine diphosphate + 2-(2-Carboxy-4-methylthiazol-5-yl)ethyl phosphate <=> Thiamin monophosphate + Diphosphate + CO2 (R10712, EC 2.5.1.3). Catalysed by thiamine-phosphate pyrophosphorylase: thiE (N296_4106).
9. Thiamin monophosphate <=> Thiamin diphosphate. ATP + Thiamin monophosphate <=> ADP + Thiamin diphosphate (R00617, EC 2.7.4.16). Catalysed by thiamine-monophosphate kinase: thiL (N296_4180).

De novo pyrimidine biosynthesis, glutamine (+ PRPP) => UMP (module M00051, partly present):
1. L-Glutamine <=> Carbamoyl phosphate. 2 ATP + L-Glutamine + HCO3- + H2O <=> 2 ADP + Orthophosphate + L-Glutamate + Carbamoyl phosphate (R00575, EC 6.3.5.5). Catalysed by carbamoyl-phosphate synthase large subunit: carB (N296_4921); carbamoyl-phosphate synthase small subunit: carA (N296_4923).
2. Carbamoyl phosphate <=> N-Carbamoyl-L-aspartate. Carbamoyl phosphate + L-Aspartate <=> Orthophosphate + N-Carbamoyl-L-aspartate (R01397, EC 2.1.3.2). Catalysed by aspartate carbamoyltransferase catalytic subunit: pyrB (N296_413).
3. N-Carbamoyl-L-aspartate <=> (S)-Dihydroorotate. (S)-Dihydroorotate + H2O <=> N-Carbamoyl-L-aspartate (R01993, EC 3.5.2.3). Catalysed by dihydroorotase: pyrC (N296_3650), pyrC (N296_412), N296_5728.
4. (S)-Dihydroorotate <=> Orotate. (S)-Dihydroorotate + Quinone <=> Orotate + Hydroquinone (R01868, EC 1.3.5.2). Catalysed by dihydroorotate dehydrogenase: pyrD (N296_3156).
5. Orotate + 5-Phospho-alpha-D-ribose 1-diphosphate <=> Orotidine 5'-phosphate. Orotidine 5'-phosphate + Diphosphate <=> Orotate + 5-Phospho-alpha-D-ribose 1-diphosphate (R01870, EC 2.4.2.10). Catalysed by orotate phosphoribosyltransferase: pyrE (N296_5511).
6. Orotidine 5'-phosphate <=> UMP. Orotidine 5'-phosphate <=> UMP + CO2 (R00965, EC 4.1.1.23). Catalysed by orotidine-5'-phosphate decarboxylase: pyrF (N296_2979).

NAD biosynthesis, tryptophan => quinolinate => NAD (module M00912, partly present):
1. L-Tryptophan <=> L-Formylkynurenine. L-Tryptophan + Oxygen <=> L-Formylkynurenine (R00678, EC 1.13.11.11). Catalysed by tryptophan 2,3-dioxygenase: kynA (N296_2656).
2. L-Formylkynurenine <=> L-Kynurenine. L-Formylkynurenine + H2O <=> Formate + L-Kynurenine (R01959, EC 3.5.1.9). Catalysed by arylformamidase: kynB (N296_2146).
3. L-Kynurenine <=> 3-Hydroxy-L-kynurenine. Reaction R01960. No gene is listed for this step.
4. 3-Hydroxy-L-kynurenine <=> 3-Hydroxyanthranilate. 3-Hydroxy-L-kynurenine + H2O <=> 3-Hydroxyanthranilate + L-Alanine (R02668, EC 3.7.1.3). Catalysed by kynureninase: kynU (N296_2145).
5. 3-Hydroxyanthranilate <=> 2-Amino-3-carboxymuconate semialdehyde. Reaction R02665. No gene is listed for this step.
6. 2-Amino-3-carboxymuconate semialdehyde <=> Quinolinate. Quinolinate + H2O <=> 2-Amino-3-carboxymuconate semialdehyde (R04293). Non-enzymatic.
7. Quinolinate <=> Nicotinate D-ribonucleotide. Reaction R03348 (nadC), as in step 3 of module M00115.
8. Nicotinate D-ribonucleotide <=> Deamino-NAD+. Reaction R03005 (nadD), as in step 4 of module M00115.
9. Deamino-NAD+ <=> NAD+. Reaction R00189 (nadE), as in step 5 of module M00115.

Formaldehyde assimilation, serine pathway (module M00346, partly present):
1. Glycine <=> L-Serine. Reaction R00945 (N296_2517, glyA2, N296_5601), as in step 4 of module M00975.
2. L-Serine <=> Hydroxypyruvate. Reaction R00588. No gene is listed for this step.
3. Hydroxypyruvate <=> D-Glycerate. D-Glycerate + NAD+ <=> Hydroxypyruvate + NADH + H+ (R01388, EC 1.1.1.29, 1.1.1.81). Catalysed by glycerate dehydrogenase: N296_4779; glyoxylate/hydroxypyruvate/2-ketogluconate reductase: N296_4025.
4. D-Glycerate <=> 2-Phospho-D-glycerate. D-Glycerate + ATP <=> 2-Phospho-D-glycerate + ADP (R08572, EC 2.7.1.165). Catalysed by glycerate 2-kinase: N296_1089; glycerate 2-kinase: N296_1541.
5. 2-Phospho-D-glycerate <=> Phosphoenolpyruvate. Reaction R00658 (eno), as in step 2 of module M00003.
6. Phosphoenolpyruvate <=> Oxaloacetate. Reaction R00345 (N296_3811), as in step 3 of module M00173.
7. Oxaloacetate <=> (S)-Malate. Reaction R00342. No gene is listed for this step.
8. (S)-Malate <=> L-Malyl-CoA. Reaction R01256. No gene is listed for this step.
9. L-Malyl-CoA <=> Glyoxylate. Reaction R00473. No gene is listed for this step.
10. Glyoxylate <=> Glycine. Reaction R00588. No gene is listed for this step.

Glyoxylate cycle (module M00012, partly present):
1. Acetyl-CoA + Oxaloacetate <=> Citrate. Reaction R00351 (gltA, N296_822), as in step 1 of module M00009.
2. Citrate <=> cis-Aconitate. Reaction R01325 (acnB, acnA), as in step 2 of module M00009.
3. cis-Aconitate <=> Isocitrate. Reaction R01900 (acnB, acnA), as in step 2 of module M00009.
4. Isocitrate <=> Glyoxylate. Isocitrate <=> Succinate + Glyoxylate (R00479, EC 4.1.3.1). Catalysed by isocitrate/methylisocitrate lyase: N296_2714.
5. Acetyl-CoA + Glyoxylate <=> (S)-Malate. (S)-Malate + CoA <=> Acetyl-CoA + H2O + Glyoxylate (R00472, EC 2.3.3.9). Catalysed by malate synthase: glcB (N296_494).
6. (S)-Malate <=> Oxaloacetate. Reaction R00342. No gene is listed for this step.

Purine degradation, xanthine => urea (module M00546, partly present):
1. Xanthine <=> Urate. Reaction R02103 (N296_1995, N296_1994, xdhA, xdhB, N296_1993), as in step 7 of module M00958.
2. Urate <=> 5-Hydroxyisourate. Reaction R02106 or R09514. No gene is listed for this step.
3. 5-Hydroxyisourate <=> 5-Hydroxy-2-oxo-4-ureido-2,5-dihydro-1H-imidazole-5-carboxylate. 5-Hydroxyisourate + H2O <=> 5-Hydroxy-2-oxo-4-ureido-2,5-dihydro-1H-imidazole-5-carboxylate (R06601, EC 3.5.2.17). Catalysed by 5-hydroxyisourate hydrolase: uraH (N296_1560).
4. 5-Hydroxy-2-oxo-4-ureido-2,5-dihydro-1H-imidazole-5-carboxylate <=> (S)-Allantoin. 5-Hydroxy-2-oxo-4-ureido-2,5-dihydro-1H-imidazole-5-carboxylate <=> (S)-Allantoin + CO2 (R06604, EC 4.1.1.97). Catalysed by 2-oxo-4-hydroxy-4-carboxy-5-ureidoimidazoline decarboxylase: uraD (N296_1558).
5. (S)-Allantoin <=> Allantoate. (S)-Allantoin + H2O <=> Allantoate (R02425, EC 3.5.2.5). Catalysed by allantoinase: N296_1559.
6. Allantoate <=> Urea. Allantoate + H2O <=> (S)-Ureidoglycolate + Urea (R02422, EC 3.5.3.4). Catalysed by allantoicase: alc (N296_1557).

Trehalose biosynthesis, D-glucose-1P => trehalose (module M00565, partly present):
1. D-Glucose 1-phosphate <=> ADP-glucose. Reaction R00948. No gene is listed for this step.
2. ADP-glucose <=> Amylose. ADP-glucose + Amylose <=> ADP + Amylose (R02421, EC 2.4.1.21). Catalysed by starch synthase: glgA (N296_2235).
3. Amylose <=> Starch (R02110, EC 2.4.1.18). Catalysed by 1,4-alpha-glucan branching enzyme: glgB (N296_2223).
4. Starch <=> Maltodextrin. Starch + n H2O <=> (n+1) Maltodextrin (R11261, EC 3.2.1.68). Catalysed by isoamylase: glgX (N296_2230).
5. Maltodextrin <=> 1-alpha-D-[(1->4)-alpha-D-Glucosyl](n-1)-alpha-D-glucopyranoside (R01824, EC 5.4.99.15). Catalysed by (1->4)-alpha-D-glucan 1-alpha-D-glucosylmutase: treY (N296_2232).
6. 1-alpha-D-[(1->4)-alpha-D-Glucosyl](n-1)-alpha-D-glucopyranoside <=> alpha,alpha-Trehalose. 1-alpha-D-[(1->4)-alpha-D-Glucosyl](n-1)-alpha-D-glucopyranoside + H2O <=> alpha,alpha-Trehalose + Maltodextrin (R11256, EC 3.2.1.141). Catalysed by maltooligosyltrehalose trehalohydrolase: treZ (N296_2234).

C10-C20 isoprenoid biosynthesis, bacteria (module M00364, partly present):
1. Dimethylallyl diphosphate + Isopentenyl diphosphate <=> Geranyl diphosphate. Dimethylallyl diphosphate + Isopentenyl diphosphate <=> Diphosphate + Geranyl diphosphate (R01658, EC 2.5.1.1). Catalysed by geranylgeranyl diphosphate synthase, type II: N296_4172.
2. Geranyl diphosphate + Isopentenyl diphosphate <=> trans,trans-Farnesyl diphosphate. Geranyl diphosphate + Isopentenyl diphosphate <=> Diphosphate + trans,trans-Farnesyl diphosphate (R02003, EC 2.5.1.10). Catalysed by geranylgeranyl diphosphate synthase, type II: N296_4172.
3. trans,trans-Farnesyl diphosphate + Isopentenyl diphosphate <=> Geranylgeranyl diphosphate. trans,trans-Farnesyl diphosphate + Isopentenyl diphosphate <=> Diphosphate + Geranylgeranyl diphosphate (R02061, EC 2.5.1.29). Catalysed by geranylgeranyl diphosphate synthase, type II: N296_4172.

GABA biosynthesis, prokaryotes, putrescine => GABA (module M00136, partly present):
1. Putrescine <=> gamma-L-Glutamylputrescine. Reaction R07414. No gene is listed for this step.
2. gamma-L-Glutamylputrescine <=> gamma-Glutamyl-gamma-aminobutyraldehyde. gamma-L-Glutamylputrescine + H2O + Oxygen <=> gamma-Glutamyl-gamma-aminobutyraldehyde + Ammonia + Hydrogen peroxide (R07415, EC 1.4.3.-). Catalysed by gamma-glutamylputrescine oxidase: N296_1609, N296_2390, N296_2875, N296_5489.
3. gamma-Glutamyl-gamma-aminobutyraldehyde <=> 4-(L-gamma-Glutamylamino)butanoate. gamma-Glutamyl-gamma-aminobutyraldehyde + NAD+ + H2O <=> 4-(L-gamma-Glutamylamino)butanoate + NADH + H+ (R07417, EC 1.2.1.99). Catalysed by 4-(gamma-glutamylamino)butanal dehydrogenase: N296_225, N296_4321. Alternatively: gamma-Glutamyl-gamma-aminobutyraldehyde + NADP+ + H2O <=> 4-(L-gamma-Glutamylamino)butanoate + NADPH + H+ (R07418, EC 1.2.1.99). Catalysed by 4-(gamma-glutamylamino)butanal dehydrogenase: N296_225, N296_4321.
4. 4-(L-gamma-Glutamylamino)butanoate <=> 4-Aminobutanoate. Reaction R07419. No gene is listed for this step.

C1-unit interconversion, prokaryotes (module M00140, partly present):
1. Tetrahydrofolate <=> 5,10-Methylenetetrahydrofolate. Reaction R00945 (N296_2517, glyA2, N296_5601), as in step 4 of module M00975.
2. 5,10-Methylenetetrahydrofolate <=> 5,10-Methenyltetrahydrofolate. 5,10-Methylenetetrahydrofolate + NADP+ <=> 5,10-Methenyltetrahydrofolate + NADPH (R01220, EC 1.5.1.5). Catalysed by methylenetetrahydrofolate dehydrogenase (NADP+) / methenyltetrahydrofolate cyclohydrolase: N296_1844.
3. 5,10-Methenyltetrahydrofolate <=> 10-Formyltetrahydrofolate. 5,10-Methenyltetrahydrofolate + H2O <=> 10-Formyltetrahydrofolate + H+ (R01655, EC 3.5.4.9). Catalysed by methylenetetrahydrofolate dehydrogenase (NADP+) / methenyltetrahydrofolate cyclohydrolase: N296_1844.
4. 10-Formyltetrahydrofolate <=> Tetrahydrofolate. Reaction R00943. No gene is listed for this step.

Isoleucine biosynthesis, pyruvate => 2-oxobutanoate (module M00535, partly present):
1. Pyruvate <=> (R)-2-Methylmalate. Reaction R07399. No gene is listed for this step.
2. (R)-2-Methylmalate <=> 2-Methylmaleate. (R)-2-Methylmalate <=> 2-Methylmaleate + H2O (R03896, EC 4.2.1.35). Catalysed by 3-isopropylmalate/(R)-2-methylmalate dehydratase large subunit: leuC; 3-isopropylmalate/(R)-2-methylmalate dehydratase small subunit: leuD.
3. 2-Methylmaleate <=> D-erythro-3-Methylmalate. 2-Methylmaleate + H2O <=> D-erythro-3-Methylmalate (R03898, EC 4.2.1.35). Catalysed by 3-isopropylmalate/(R)-2-methylmalate dehydratase large subunit: leuC; 3-isopropylmalate/(R)-2-methylmalate dehydratase small subunit: leuD.
4. D-erythro-3-Methylmalate <=> 2-Oxobutanoate. 2-Oxobutanoate + CO2 + NADH + H+ <=> D-erythro-3-Methylmalate + NAD+ (R00994, EC 1.1.1.85). Catalysed by 3-isopropylmalate dehydrogenase: leuB.

Thiamine salvage pathway, HMP/HET => TMP (module M00899, partly present):
1. 5-(2-Hydroxyethyl)-4-methylthiazole <=> 4-Methyl-5-(2-phosphooxyethyl)thiazole. Reaction R04448. No gene is listed for this step.
2. New starting compound: 4-Amino-5-hydroxymethyl-2-methylpyrimidine <=> 4-Amino-2-methyl-5-(phosphooxymethyl)pyrimidine. ATP + 4-Amino-5-hydroxymethyl-2-methylpyrimidine <=> ADP + 4-Amino-2-methyl-5-(phosphooxymethyl)pyrimidine (R03471, EC 2.7.1.49). Catalysed by hydroxymethylpyrimidine/phosphomethylpyrimidine kinase: N296_4105.
3. 4-Amino-2-methyl-5-(phosphooxymethyl)pyrimidine <=> 4-Amino-5-hydroxymethyl-2-methylpyrimidine diphosphate. Reaction R04509 (N296_4105), as in step 7 of module M00895.
4. 4-Amino-5-hydroxymethyl-2-methylpyrimidine diphosphate + 4-Methyl-5-(2-phosphooxyethyl)thiazole <=> Thiamin monophosphate. 4-Amino-5-hydroxymethyl-2-methylpyrimidine diphosphate + 4-Methyl-5-(2-phosphooxyethyl)thiazole <=> Diphosphate + Thiamin monophosphate (R03223, EC 2.5.1.3). Catalysed by thiamine-phosphate pyrophosphorylase: thiE.

Acylglycerol degradation (module M00098, partly present):
1. Triacylglycerol <=> 1,2-Diacyl-sn-glycerol. Triacylglycerol + H2O <=> 1,2-Diacyl-sn-glycerol + Fatty acid (R02250, EC 3.1.1.3). Catalysed by triacylglycerol lipase: lip (N296_2964), lip (N296_4981).
2. 1,2-Diacyl-sn-glycerol <=> 1-Acylglycerol. 1,2-Diacyl-sn-glycerol + H2O <=> 1-Acylglycerol + Fatty acid (R02687, EC 3.1.1.3). Catalysed by triacylglycerol lipase: lip.
3. 1-Acylglycerol <=> Glycerol. Reaction R01351. No gene is listed for this step.

Glycogen degradation, glycogen => glucose-6P (module M00855, partly present):
1. Starch <=> D-Glucose 1-phosphate. Starch + Orthophosphate <=> Amylose + D-Glucose 1-phosphate (R02111, EC 2.4.1.1). Catalysed by glycogen phosphorylase: glgP (N296_2212); 4-alpha-glucanotransferase: malQ (N296_2233).
2. D-Glucose 1-phosphate <=> D-Glucose 6-phosphate (R08639, EC 5.4.2.2). Catalysed by phosphomannomutase / phosphoglucomutase: algC.

Staphylopine biosynthesis, L-histidine => staphylopine (module M00949, partly present):
1. L-Histidine <=> D-Histidine. Reaction R12313. No gene is listed for this step.
2. D-Histidine <=> (2S)-2-Amino-4-{[(1R)-1-carboxy-2-(1H-imidazol-4-yl)ethyl]amino}butanoate. S-Adenosyl-L-methionine + D-Histidine <=> (2S)-2-Amino-4-{[(1R)-1-carboxy-2-(1H-imidazol-4-yl)ethyl]amino}butanoate + 5'-Methylthioadenosine (R12341, EC 2.5.1.152). Catalysed by histidine 2-aminobutanoyltransferase: N296_5005.
3. (2S)-2-Amino-4-{[(1R)-1-carboxy-2-(1H-imidazol-4-yl)ethyl]amino}butanoate <=> Staphylopine. Staphylopine + NADP+ + H2O <=> (2S)-2-Amino-4-{[(1R)-1-carboxy-2-(1H-imidazol-4-yl)ethyl]amino}butanoate + Pyruvate + NADPH + H+ (R12237, EC 1.5.1.52). Catalysed by staphylopine/pseudopaline/yersinopine dehydrogenase: N296_5004.

GDP-DDmanHep biosynthesis, sedoheptulose-7P => GDP-DDmanHep (module M01028, partly present):
1. Sedoheptulose 7-phosphate <=> D-glycero-alpha-D-manno-Heptose 7-phosphate (R09769, EC 5.3.1.28). Catalysed by D-sedoheptulose 7-phosphate isomerase: gmhA.
2. D-glycero-alpha-D-manno-Heptose 7-phosphate <=> D-glycero-alpha-D-manno-Heptose 1,7-bisphosphate. Reaction R09770. No gene is listed for this step.
3. D-glycero-alpha-D-manno-Heptose 1,7-bisphosphate <=> D-glycero-alpha-D-manno-Heptose 1-phosphate. D-glycero-alpha-D-manno-Heptose 1,7-bisphosphate + H2O <=> D-glycero-alpha-D-manno-Heptose 1-phosphate + Orthophosphate (R09771, EC 3.1.3.83). Catalysed by D-glycero-D-manno-heptose 1,7-bisphosphate phosphatase: N296_6.
4. D-glycero-alpha-D-manno-Heptose 1-phosphate <=> GDP-D-glycero-alpha-D-manno-heptose. Reaction R09772. No gene is listed for this step.

Dimethylsulfoniopropionate (DMSP) degradation, demethylation pathway, DMSP => methanethiol (module M00990, partly present):
1. S,S-Dimethyl-beta-propiothetin <=> 3-(Methylthio)propanoate. Reaction R10333. No gene is listed for this step.
2. 3-(Methylthio)propanoate <=> 3-(Methylthio)propanoyl-CoA. ATP + 3-(Methylthio)propanoate + CoA <=> AMP + Diphosphate + 3-(Methylthio)propanoyl-CoA (R10820, EC 6.2.1.44). Catalysed by 3-(methylthio)propionyl---CoA ligase: N296_4330.
3. 3-(Methylthio)propanoyl-CoA <=> 3-(Methylthio)acryloyl-CoA. 3-(Methylthio)propanoyl-CoA + Acceptor <=> 3-(Methylthio)acryloyl-CoA + Reduced acceptor (R11130, EC 1.3.99.41). Catalysed by 3-(methylsulfanyl)propanoyl-CoA dehydrogenase: N296_1324, N296_4331, N296_518, N296_519, N296_520, N296_5365.
4. 3-(Methylthio)acryloyl-CoA <=> Methanethiol + Acetaldehyde. Reaction R10936. No gene is listed for this step.

Further reactions:
- (25R)-3alpha,7alpha,12alpha-Trihydroxy-5beta-cholestan-26-oyl-CoA <=> (25S)-3alpha,7alpha,12alpha-Trihydroxy-5beta-cholestan-26-oyl-CoA (R08734, EC 5.1.99.4). Catalysed by alpha-methylacyl-CoA racemase: N296_1226.
- (25R)-3alpha,7alpha-Dihydroxy-5beta-cholestanoyl-CoA <=> (25S)-3alpha,7alpha-Dihydroxy-5beta-cholestanoyl-CoA (R08739, EC 5.1.99.4). Catalysed by alpha-methylacyl-CoA racemase: N296_1226.
- 3-Hydroxypropionyl-CoA <=> Propenoyl-CoA. 3-Hydroxypropionyl-CoA <=> Propenoyl-CoA + H2O (R03045, EC 4.2.1.17). Catalysed by enoyl-CoA hydratase: N296_1674, N296_3715; 3-hydroxyacyl-CoA dehydrogenase / enoyl-CoA hydratase / 3-hydroxybutyryl-CoA epimerase: N296_1785; 3-hydroxyacyl-CoA dehydrogenase / enoyl-CoA hydratase / 3-hydroxybutyryl-CoA epimerase / enoyl-CoA isomerase: fadB.
- Propenoyl-CoA <=> Propanoyl-CoA. Propanoyl-CoA + NADP+ <=> Propenoyl-CoA + NADPH + H+ (R00919, EC 1.3.1.-). Catalysed by acrylyl-CoA reductase (NADPH): N296_1889.
- (3S)-Citramalyl-CoA <=> Acetyl-CoA + Pyruvate (R00237, EC 4.1.3.25). Catalysed by (S)-citramalyl-CoA lyase: N296_911.
- 3-Oxo-OPC8-CoA <=> OPC6-CoA. OPC6-CoA + Acetyl-CoA <=> CoA + 3-Oxo-OPC8-CoA (R07891, EC 2.3.1.16). Catalysed by acetyl-CoA acyltransferase: N296_3044, fadA, N296_3577.
- 3-Oxo-OPC6-CoA <=> OPC4-CoA. OPC4-CoA + Acetyl-CoA <=> CoA + 3-Oxo-OPC6-CoA (R07895, EC 2.3.1.16). Catalysed by acetyl-CoA acyltransferase: N296_3044, fadA, N296_3577.
- 3-Oxo-OPC4-CoA <=> (+)-7-Isojasmonic acid CoA. (+)-7-Isojasmonic acid CoA + Acetyl-CoA <=> CoA + 3-Oxo-OPC4-CoA (R07899, EC 2.3.1.16). Catalysed by acetyl-CoA acyltransferase: N296_3044, fadA, N296_3577.
- (R)-3-Hydroxybutanoyl-CoA <=> Crotonoyl-CoA. (R)-3-Hydroxybutanoyl-CoA <=> Crotonoyl-CoA + H2O (R03027, EC 4.2.1.55). Catalysed by 3-hydroxybutyryl-CoA dehydratase: N296_3418.
- 2-Oxoglutarate <=> L-Glutamate. L-Glutamate + NADP+ + H2O <=> 2-Oxoglutarate + Ammonia + NADPH + H+ (R00248, EC 1.4.1.13, 1.4.1.4). Catalysed by glutamate dehydrogenase (NADP+): N296_4739; glutamate synthase (NADPH) large chain: N296_5209; glutamate synthase (NADPH) small chain: N296_5208.
- D-Erythrose 4-phosphate + Glycerone phosphate <=> Sedoheptulose 1,7-bisphosphate. Sedoheptulose 1,7-bisphosphate <=> Glycerone phosphate + D-Erythrose 4-phosphate (R01829, EC 4.1.2.13). Catalysed by fructose-bisphosphate aldolase, class II: fba.
- trans-Anhydromevalonate 5-phosphate <=> Isopentenyl phosphate. trans-Anhydromevalonate 5-phosphate <=> Isopentenyl phosphate + CO2 (R12895, EC 4.1.1.126). Catalysed by flavin prenyltransferase: N296_4148.
- Phosphoenolpyruvate <=> Pyruvate. ATP + Pyruvate <=> ADP + Phosphoenolpyruvate (R00200, EC 2.7.1.40). Catalysed by pyruvate kinase: pyk (N296_1540), pyk (N296_4471).
- Chorismate <=> Isochorismate (R01717, EC 5.4.4.2). Catalysed by salicylate biosynthesis isochorismate synthase: N296_4363.
- 1,4-Dihydroxy-2-naphthoyl-CoA <=> 1,4-Dihydroxy-2-naphthoate. 1,4-Dihydroxy-2-naphthoyl-CoA + H2O <=> 1,4-Dihydroxy-2-naphthoate + CoA (R07262, EC 3.1.2.28). Catalysed by 1,4-dihydroxy-2-naphthoyl-CoA hydrolase: N296_1663.
- Delta1-Piperideine-2-carboxylate <=> L-Pipecolate. L-Pipecolate + NADP+ <=> Delta1-Piperideine-2-carboxylate + NADPH + H+ (R02203, EC 1.5.1.21). Catalysed by delta1-piperideine-2-carboxylate reductase: N296_1291.
- L-Pipecolate <=> (S)-2,3,4,5-Tetrahydropyridine-2-carboxylate. (S)-2,3,4,5-Tetrahydropyridine-2-carboxylate <=> L-Pipecolate (R08414). Catalysed by L-pipecolate oxidase: N296_1064.
- L-2-Aminoadipate 6-semialdehyde <=> L-2-Aminoadipate (R13037). Catalysed by L-aminoadipate-semialdehyde dehydrogenase: N296_1063.
- L-2-Aminoadipate <=> 2-Oxoadipate. L-2-Aminoadipate + 2-Oxoglutarate <=> 2-Oxoadipate + L-Glutamate (R01939, EC 2.6.1.39). Catalysed by 2-aminoadipate transaminase: N296_1700.
- 2-Phosphoglycolate <=> Glycolate. 2-Phosphoglycolate + H2O <=> Glycolate + Orthophosphate (R01334, EC 3.1.3.18). Catalysed by phosphoglycolate phosphatase: N296_3079, gph (N296_623), N296_71.
- Glycolate + Oxygen <=> Glyoxylate + Hydrogen peroxide (R00475, EC 1.1.3.15). Catalysed by glycolate dehydrogenase FAD-linked subunit: glcD (N296_5535); glycolate dehydrogenase FAD-binding subunit: N296_5534; glycolate dehydrogenase iron-sulfur subunit: N296_5533.
- Glyoxylate + L-Glutamate <=> 2-Oxoglutarate + Glycine. Glycine + 2-Oxoglutarate <=> Glyoxylate + L-Glutamate (R00372, EC 2.6.1.-). Catalysed by 2-aminoadipate transaminase: N296_1700.
- Glyoxylate <=> Glycine. L-Alanine + Glyoxylate <=> Pyruvate + Glycine (R00369, EC 2.6.1.-). Catalysed by 2-aminoadipate transaminase: N296_1700.
- Hydroxypyruvate <=> D-Glycerate. D-Glycerate + NADP+ <=> Hydroxypyruvate + NADPH + H+ (R01392, EC 1.1.1.79, 1.1.1.81). Catalysed by glyoxylate/hydroxypyruvate/2-ketogluconate reductase: N296_4025.
- Uridine <=> alpha-D-Ribose 1-phosphate. Uridine + Orthophosphate <=> Uracil + alpha-D-Ribose 1-phosphate (R01876, EC 2.4.2.2). Catalysed by purine/pyrimidine-nucleoside phosphorylase: N296_1618.
- D-Ribulose 1-phosphate <=> Glycerone phosphate. D-Ribulose 1-phosphate <=> Glycerone phosphate + Glycolaldehyde (R12696, EC 4.1.2.17). Catalysed by L-fuculose-phosphate aldolase: N296_230.
- Demethylmenaquinol <=> Menaquinol. Demethylmenaquinol + S-Adenosyl-L-methionine <=> Menaquinol + S-Adenosyl-L-homocysteine (R09736, EC 2.1.1.163). Catalysed by demethylmenaquinone methyltransferase / 2-methoxy-6-polyprenyl-1,4-benzoquinol methylase: N296_5236.
- D-Xylulose <=> D-Xylulose 5-phosphate. ATP + D-Xylulose <=> ADP + D-Xylulose 5-phosphate (R01639, EC 2.7.1.17). Catalysed by xylulokinase: xylB (N296_2417).
- 2-(1,2-Epoxy-1,2-dihydrophenyl)acetyl-CoA <=> 2-Oxepin-2(3H)-ylideneacetyl-CoA (R09837, EC 5.3.3.18). Catalysed by 2-(1,2-epoxy-1,2-dihydrophenyl)acetyl-CoA isomerase: N296_5152.
- 3-Oxo-5,6-dehydrosuberyl-CoA <=> 5-Carboxy-2-pentenoyl-CoA. 3-Oxo-5,6-dehydrosuberyl-CoA + CoA <=> 5-Carboxy-2-pentenoyl-CoA + Acetyl-CoA (R09839, EC 2.3.1.223). Catalysed by 2-(1,2-epoxy-1,2-dihydrophenyl)acetyl-CoA isomerase: N296_5152.
- 5-Carboxy-2-pentenoyl-CoA <=> (3S)-3-Hydroxyadipyl-CoA. 5-Carboxy-2-pentenoyl-CoA + H2O <=> (3S)-3-Hydroxyadipyl-CoA (R06942, EC 4.2.1.17). Catalysed by enoyl-CoA hydratase: N296_1674, N296_3715; 3-hydroxyacyl-CoA dehydrogenase / enoyl-CoA hydratase / 3-hydroxybutyryl-CoA epimerase: N296_1785; 3-hydroxyacyl-CoA dehydrogenase / enoyl-CoA hydratase / 3-hydroxybutyryl-CoA epimerase / enoyl-CoA isomerase: fadB.
- (3S)-3-Hydroxyadipyl-CoA <=> 3-Oxoadipyl-CoA. (3S)-3-Hydroxyadipyl-CoA + NAD+ <=> 3-Oxoadipyl-CoA + NADH + H+ (R06941, EC 1.1.1.157, 1.1.1.35). Catalysed by 3-hydroxybutyryl-CoA dehydrogenase: N296_1673, N296_3714; 3-hydroxyacyl-CoA dehydrogenase / enoyl-CoA hydratase / 3-hydroxybutyryl-CoA epimerase: N296_1785; 3-hydroxyacyl-CoA dehydrogenase / enoyl-CoA hydratase / 3-hydroxybutyryl-CoA epimerase / enoyl-CoA isomerase: fadB.
- 3-Oxoadipyl-CoA <=> Succinyl-CoA. Succinyl-CoA + Acetyl-CoA <=> CoA + 3-Oxoadipyl-CoA (R00829, EC 2.3.1.16). Catalysed by acetyl-CoA acyltransferase: N296_3044, fadA, N296_3577.
- 3,4-Dihydroxy-L-phenylalanine <=> 4,5-seco-Dopa. 3,4-Dihydroxy-L-phenylalanine + Oxygen <=> 4,5-seco-Dopa (R08836, EC 1.13.11.-). Catalysed by 4,5-DOPA dioxygenase extradiol: N296_2941.
- Coproporphyrin III <=> Fe-coproporphyrin III. Fe-coproporphyrin III + 2 H+ <=> Coproporphyrin III + Fe2+ (R11329, EC 4.99.1.9). Catalysed by protoporphyrin/coproporphyrin ferrochelatase: hemH.
- Oxaloacetate <=> L-Aspartate. L-Aspartate + 2-Oxoglutarate <=> Oxaloacetate + L-Glutamate (R00355, EC 2.6.1.1). Catalysed by aspartate aminotransferase: N296_898.
- Pyruvate <=> L-Alanine. L-Alanine + 2-Oxoglutarate <=> Pyruvate + L-Glutamate (R00258, EC 2.6.1.2). Catalysed by alanine-synthesizing transaminase: N296_2930.
- N-Acetyl-L-citrulline <=> L-Citrulline. N-Acetyl-L-citrulline + H2O <=> Acetate + L-Citrulline (R09107, EC 3.5.1.16). Catalysed by acetylornithine deacetylase: argE.
- Anthranilate <=> Anthraniloyl-CoA. ATP + Anthranilate + CoA <=> AMP + Diphosphate + Anthraniloyl-CoA (R00982, EC 6.2.1.32). Catalysed by anthranilate-CoA ligase: N296_1029.
- Anthraniloyl-CoA <=> 2-Methylquinolin-4-ol. Anthraniloyl-CoA + 2 Malonyl-CoA <=> 2-Methylquinolin-4-ol + 3 CO2 + 3 CoA (R12049, EC 2.3.1.-). Catalysed by acyl carrier protein: acpP (N296_1928), acpP (N296_3071), N296_3453.
- Indoleglycerol phosphate <=> Indole. Indoleglycerol phosphate <=> Indole + D-Glyceraldehyde 3-phosphate (R02340, EC 4.2.1.20). Catalysed by tryptophan synthase alpha chain: trpA; tryptophan synthase beta chain: trpB.
